target_model_Cluster22_nrps (kaist-sbml/gem): Steroid hormone biosynthesis
Organism: an organism or community that the file does not name
8 reactions and 5 genes.

1. Pregnenolone:NAD+ 3-oxidoreductase
   Nicotinamide adenine dinucleotide - reduced + H+ + progesterone <=> pregnenolone + Nicotinamide adenine dinucleotide  (cytoplasm)
   Genes: SAP1_RS07015 or SAP1_RS18250 or SAP1_RS36405 or SAP1_RS06325 or SAP1_RS17460

2. 11-Deoxycortisol delta5-delat4-isomerase;
   H+ + 11-deoxycortisol + Nicotinamide adenine dinucleotide - reduced <=> Nicotinamide adenine dinucleotide + 17alpha,21-Dihydroxypregnenolone  (cytoplasm)
   Genes: SAP1_RS07015 or SAP1_RS18250 or SAP1_RS36405 or SAP1_RS06325 or SAP1_RS17460

3. 3beta-Hydroxyandrost-5-en-17-one:NAD+ 3-oxidoreductase/delta5-delta-4 isomerase
   H+ + androstenedione + Nicotinamide adenine dinucleotide - reduced <=> Nicotinamide adenine dinucleotide + dehydroepiandrosterone  (cytoplasm)
   Genes: SAP1_RS07015 or SAP1_RS18250 or SAP1_RS36405 or SAP1_RS06325 or SAP1_RS17460

4. 21-Hydroxypregnenolone:NAD+ 3-oxidoreductase
   Nicotinamide adenine dinucleotide - reduced + 11-deoxycorticosterone + H+ <=> 21-Hydroxypregnenolone + Nicotinamide adenine dinucleotide  (cytoplasm)
   Genes: SAP1_RS07015 or SAP1_RS18250 or SAP1_RS36405 or SAP1_RS06325 or SAP1_RS17460

5. Cortisol delta5-delat4-isomerase;
   Nicotinamide adenine dinucleotide - reduced + cortisol + H+ <=> Nicotinamide adenine dinucleotide + 11beta,17alpha,21-Trihydroxypregnenolone  (cytoplasm)
   Genes: SAP1_RS07015 or SAP1_RS18250 or SAP1_RS36405 or SAP1_RS06325 or SAP1_RS17460

6. Testosterone delta5-delat4-isomerase;
   Nicotinamide adenine dinucleotide - reduced + testosterone + H+ <=> Nicotinamide adenine dinucleotide + Androstenediol  (cytoplasm)
   Genes: SAP1_RS07015 or SAP1_RS18250 or SAP1_RS36405 or SAP1_RS06325 or SAP1_RS17460

7. 16alpha-Hydroxyandrost-4-ene-3,17-dione delta5-delat4-isomerase;
   Nicotinamide adenine dinucleotide - reduced + H+ + 16alpha-Hydroxyandrost-4-ene-3,17-dione <=> 16alpha-Hydroxydehydroepiandrosterone + Nicotinamide adenine dinucleotide  (cytoplasm)
   Genes: SAP1_RS07015 or SAP1_RS18250 or SAP1_RS36405 or SAP1_RS06325 or SAP1_RS17460

8. 17alpha-Hydroxypregnenolone:NAD+ 3-oxidoreductase
   17alpha-hydroxyprogesterone + H+ + Nicotinamide adenine dinucleotide - reduced <=> Nicotinamide adenine dinucleotide + 17alpha-hydroxypregnenolone  (cytoplasm)
   Genes: SAP1_RS07015 or SAP1_RS18250 or SAP1_RS36405 or SAP1_RS06325 or SAP1_RS17460